Transport in an organism or community that the file does not name (part 7 of 20)
Subsystem of EColiCore2 (ECC2) (klamt-lab/CommModelPy), a genome-scale metabolic model of an organism or community that the file does not name. It holds 2414 reactions.
The model file names no subsystems; reactions are grouped by the subsystem or pathway that their identifiers have in BiGG, VMH, KEGG or MetaCyc, so a group may be only a fragment of its pathway.

reaction | equation | compartment | EC | gene rule | PMID
Exchange for ACP_c_ecoli1 from single species ecoli1 to exchange compartment | acylcarrierprotein [internal_Species] + EXCHG_ecoli1_ACP_c_to_ACP_PSEUDOMET_REV [exchg] => Exchange compartment metabolite ACP [exchange] + EXCHG_ecoli1_ACP_c_to_ACP_PSEUDOMET_FWD [exchg] | several | - | - | - Closed in the default model.
ACP_c_to_ACP_PSEUDOREAC2_FWD_ecoli1 | EXCHG_ecoli1_ACP_c_to_ACP_PSEUDOMET_FWD [exchg] + 0.333333 H2O [internal_Species] + 0.333333 ATP [internal_Species] => 0.333333 ADP [internal_Species] + 0.333333 H+ [internal_Species] + 0.333333 Phosphate [internal_Species] | several | - | - | -
Exchange for 3hocoa_c_ecoli1 from single species ecoli1 to exchange compartment | (S)-3-Hydroxyoctanoyl-CoA [internal_Species] + EXCHG_ecoli1_3hocoa_c_to_3hocoa_PSEUDOMET_REV [exchg] => Exchange compartment metabolite 3hocoa [exchange] + EXCHG_ecoli1_3hocoa_c_to_3hocoa_PSEUDOMET_FWD [exchg] | several | - | - | - Closed in the default model.
3hocoa_c_to_3hocoa_PSEUDOREAC2_FWD_ecoli1 | EXCHG_ecoli1_3hocoa_c_to_3hocoa_PSEUDOMET_FWD [exchg] + 0.333333 H2O [internal_Species] + 0.333333 ATP [internal_Species] => 0.333333 ADP [internal_Species] + 0.333333 H+ [internal_Species] + 0.333333 Phosphate [internal_Species] | several | - | - | -
Exchange for dha_c_ecoli1 from single species ecoli1 to exchange compartment | Dihydroxyacetone [internal_Species] + EXCHG_ecoli1_dha_c_to_dha_PSEUDOMET_REV [exchg] => Exchange compartment metabolite dha [exchange] + EXCHG_ecoli1_dha_c_to_dha_PSEUDOMET_FWD [exchg] | several | - | - | - Closed in the default model.
dha_c_to_dha_PSEUDOREAC2_FWD_ecoli1 | EXCHG_ecoli1_dha_c_to_dha_PSEUDOMET_FWD [exchg] + 0.333333 H2O [internal_Species] + 0.333333 ATP [internal_Species] => 0.333333 ADP [internal_Species] + 0.333333 H+ [internal_Species] + 0.333333 Phosphate [internal_Species] | several | - | - | -
Exchange for dd2coa_c_ecoli1 from single species ecoli1 to exchange compartment | trans-Dodec-2-enoyl-CoA [internal_Species] + EXCHG_ecoli1_dd2coa_c_to_dd2coa_PSEUDOMET_REV [exchg] => Exchange compartment metabolite dd2coa [exchange] + EXCHG_ecoli1_dd2coa_c_to_dd2coa_PSEUDOMET_FWD [exchg] | several | - | - | - Closed in the default model.
dd2coa_c_to_dd2coa_PSEUDOREAC2_FWD_ecoli1 | EXCHG_ecoli1_dd2coa_c_to_dd2coa_PSEUDOMET_FWD [exchg] + 0.333333 H2O [internal_Species] + 0.333333 ATP [internal_Species] => 0.333333 ADP [internal_Species] + 0.333333 H+ [internal_Species] + 0.333333 Phosphate [internal_Species] | several | - | - | -
Exchange for cpmp_c_ecoli1 from single species ecoli1 to exchange compartment | cyclicpyranopterinmonophosphate [internal_Species] + EXCHG_ecoli1_cpmp_c_to_cpmp_PSEUDOMET_REV [exchg] => Exchange compartment metabolite cpmp [exchange] + EXCHG_ecoli1_cpmp_c_to_cpmp_PSEUDOMET_FWD [exchg] | several | - | - | - Closed in the default model.
cpmp_c_to_cpmp_PSEUDOREAC2_FWD_ecoli1 | EXCHG_ecoli1_cpmp_c_to_cpmp_PSEUDOMET_FWD [exchg] + 0.333333 H2O [internal_Species] + 0.333333 ATP [internal_Species] => 0.333333 ADP [internal_Species] + 0.333333 H+ [internal_Species] + 0.333333 Phosphate [internal_Species] | several | - | - | -
Exchange for 3dhsk_c_ecoli1 from single species ecoli1 to exchange compartment | 3-Dehydroshikimate [internal_Species] + EXCHG_ecoli1_3dhsk_c_to_3dhsk_PSEUDOMET_REV [exchg] => Exchange compartment metabolite 3dhsk [exchange] + EXCHG_ecoli1_3dhsk_c_to_3dhsk_PSEUDOMET_FWD [exchg] | several | - | - | - Closed in the default model.
3dhsk_c_to_3dhsk_PSEUDOREAC2_FWD_ecoli1 | EXCHG_ecoli1_3dhsk_c_to_3dhsk_PSEUDOMET_FWD [exchg] + 0.333333 H2O [internal_Species] + 0.333333 ATP [internal_Species] => 0.333333 ADP [internal_Species] + 0.333333 H+ [internal_Species] + 0.333333 Phosphate [internal_Species] | several | - | - | -
Exchange for so3_c_ecoli1 from single species ecoli1 to exchange compartment | Sulfite [internal_Species] + EXCHG_ecoli1_so3_c_to_so3_PSEUDOMET_REV [exchg] => Exchange compartment metabolite so3 [exchange] + EXCHG_ecoli1_so3_c_to_so3_PSEUDOMET_FWD [exchg] | several | - | - | - Closed in the default model.
so3_c_to_so3_PSEUDOREAC2_FWD_ecoli1 | EXCHG_ecoli1_so3_c_to_so3_PSEUDOMET_FWD [exchg] + 0.333333 H2O [internal_Species] + 0.333333 ATP [internal_Species] => 0.333333 ADP [internal_Species] + 0.333333 H+ [internal_Species] + 0.333333 Phosphate [internal_Species] | several | - | - | -
Exchange for occoa_c_ecoli1 from single species ecoli1 to exchange compartment | Octanoyl-CoA(n-C8:0CoA) [internal_Species] + EXCHG_ecoli1_occoa_c_to_occoa_PSEUDOMET_REV [exchg] => Exchange compartment metabolite occoa [exchange] + EXCHG_ecoli1_occoa_c_to_occoa_PSEUDOMET_FWD [exchg] | several | - | - | - Closed in the default model.
occoa_c_to_occoa_PSEUDOREAC2_FWD_ecoli1 | EXCHG_ecoli1_occoa_c_to_occoa_PSEUDOMET_FWD [exchg] + 0.333333 H2O [internal_Species] + 0.333333 ATP [internal_Species] => 0.333333 ADP [internal_Species] + 0.333333 H+ [internal_Species] + 0.333333 Phosphate [internal_Species] | several | - | - | -
Exchange for pheme_c_ecoli1 from single species ecoli1 to exchange compartment | Protoheme [internal_Species] + EXCHG_ecoli1_pheme_c_to_pheme_PSEUDOMET_REV [exchg] => Exchange compartment metabolite pheme [exchange] + EXCHG_ecoli1_pheme_c_to_pheme_PSEUDOMET_FWD [exchg] | several | - | - | - Closed in the default model.
pheme_c_to_pheme_PSEUDOREAC2_FWD_ecoli1 | EXCHG_ecoli1_pheme_c_to_pheme_PSEUDOMET_FWD [exchg] + 0.333333 H2O [internal_Species] + 0.333333 ATP [internal_Species] => 0.333333 ADP [internal_Species] + 0.333333 H+ [internal_Species] + 0.333333 Phosphate [internal_Species] | several | - | - | -
Exchange for pdx5p_c_ecoli1 from single species ecoli1 to exchange compartment | Pyridoxine5#-phosphate [internal_Species] + EXCHG_ecoli1_pdx5p_c_to_pdx5p_PSEUDOMET_REV [exchg] => Exchange compartment metabolite pdx5p [exchange] + EXCHG_ecoli1_pdx5p_c_to_pdx5p_PSEUDOMET_FWD [exchg] | several | - | - | - Closed in the default model.
pdx5p_c_to_pdx5p_PSEUDOREAC2_FWD_ecoli1 | EXCHG_ecoli1_pdx5p_c_to_pdx5p_PSEUDOMET_FWD [exchg] + 0.333333 H2O [internal_Species] + 0.333333 ATP [internal_Species] => 0.333333 ADP [internal_Species] + 0.333333 H+ [internal_Species] + 0.333333 Phosphate [internal_Species] | several | - | - | -
Exchange for q8h2_c_ecoli1 from single species ecoli1 to exchange compartment | Ubiquinol-8 [internal_Species] + EXCHG_ecoli1_q8h2_c_to_q8h2_PSEUDOMET_REV [exchg] => Exchange compartment metabolite q8h2 [exchange] + EXCHG_ecoli1_q8h2_c_to_q8h2_PSEUDOMET_FWD [exchg] | several | - | - | - Closed in the default model.
q8h2_c_to_q8h2_PSEUDOREAC2_FWD_ecoli1 | EXCHG_ecoli1_q8h2_c_to_q8h2_PSEUDOMET_FWD [exchg] + 0.333333 H2O [internal_Species] + 0.333333 ATP [internal_Species] => 0.333333 ADP [internal_Species] + 0.333333 H+ [internal_Species] + 0.333333 Phosphate [internal_Species] | several | - | - | -
Exchange for 5aizc_c_ecoli1 from single species ecoli1 to exchange compartment | 5-amino-1-(5-phospho-D-ribosyl)imidazole-4-carboxylate [internal_Species] + EXCHG_ecoli1_5aizc_c_to_5aizc_PSEUDOMET_REV [exchg] => Exchange compartment metabolite 5aizc [exchange] + EXCHG_ecoli1_5aizc_c_to_5aizc_PSEUDOMET_FWD [exchg] | several | - | - | - Closed in the default model.
5aizc_c_to_5aizc_PSEUDOREAC2_FWD_ecoli1 | EXCHG_ecoli1_5aizc_c_to_5aizc_PSEUDOMET_FWD [exchg] + 0.333333 H2O [internal_Species] + 0.333333 ATP [internal_Species] => 0.333333 ADP [internal_Species] + 0.333333 H+ [internal_Species] + 0.333333 Phosphate [internal_Species] | several | - | - | -
Exchange for gam1p_c_ecoli1 from single species ecoli1 to exchange compartment | D-Glucosamine1-phosphate [internal_Species] + EXCHG_ecoli1_gam1p_c_to_gam1p_PSEUDOMET_REV [exchg] => Exchange compartment metabolite gam1p [exchange] + EXCHG_ecoli1_gam1p_c_to_gam1p_PSEUDOMET_FWD [exchg] | several | - | - | - Closed in the default model.
gam1p_c_to_gam1p_PSEUDOREAC2_FWD_ecoli1 | EXCHG_ecoli1_gam1p_c_to_gam1p_PSEUDOMET_FWD [exchg] + 0.333333 H2O [internal_Species] + 0.333333 ATP [internal_Species] => 0.333333 ADP [internal_Species] + 0.333333 H+ [internal_Species] + 0.333333 Phosphate [internal_Species] | several | - | - | -
Exchange for mththf_c_ecoli1 from single species ecoli1 to exchange compartment | (2R,4S)-2-methyl-2,3,3,4-tetrahydroxytetrahydrofuran [internal_Species] <=> Exchange compartment metabolite mththf [exchange] | several | - | - | -
Exchange for mththf_c_ecoli2 from single species ecoli2 to exchange compartment | (2R,4S)-2-methyl-2,3,3,4-tetrahydroxytetrahydrofuran [internal_Species] <=> Exchange compartment metabolite mththf [exchange] | several | - | - | -
Exchange for kdo2lipid4_p_ecoli1 from single species ecoli1 to exchange compartment | KDO(2)-lipidIV(A) [internal_Species] + EXCHG_ecoli1_kdo2lipid4_p_to_kdo2lipid4_PSEUDOMET_REV [exchg] => Exchange compartment metabolite kdo2lipid4 [exchange] + EXCHG_ecoli1_kdo2lipid4_p_to_kdo2lipid4_PSEUDOMET_FWD [exchg] | several | - | - | - Closed in the default model.
kdo2lipid4_p_to_kdo2lipid4_PSEUDOREAC2_FWD_ecoli1 | EXCHG_ecoli1_kdo2lipid4_p_to_kdo2lipid4_PSEUDOMET_FWD [exchg] + 0.333333 H2O [internal_Species] + 0.333333 ATP [internal_Species] => 0.333333 ADP [internal_Species] + 0.333333 H+ [internal_Species] + 0.333333 Phosphate [internal_Species] | several | - | - | -
Exchange for 34hpp_c_ecoli1 from single species ecoli1 to exchange compartment | 3-(4-Hydroxyphenyl)pyruvate [internal_Species] + EXCHG_ecoli1_34hpp_c_to_34hpp_PSEUDOMET_REV [exchg] => Exchange compartment metabolite 34hpp [exchange] + EXCHG_ecoli1_34hpp_c_to_34hpp_PSEUDOMET_FWD [exchg] | several | - | - | - Closed in the default model.
34hpp_c_to_34hpp_PSEUDOREAC2_FWD_ecoli1 | EXCHG_ecoli1_34hpp_c_to_34hpp_PSEUDOMET_FWD [exchg] + 0.333333 H2O [internal_Species] + 0.333333 ATP [internal_Species] => 0.333333 ADP [internal_Species] + 0.333333 H+ [internal_Species] + 0.333333 Phosphate [internal_Species] | several | - | - | -
Exchange for orot5p_c_ecoli1 from single species ecoli1 to exchange compartment | Orotidine5#-phosphate [internal_Species] + EXCHG_ecoli1_orot5p_c_to_orot5p_PSEUDOMET_REV [exchg] => Exchange compartment metabolite orot5p [exchange] + EXCHG_ecoli1_orot5p_c_to_orot5p_PSEUDOMET_FWD [exchg] | several | - | - | - Closed in the default model.
orot5p_c_to_orot5p_PSEUDOREAC2_FWD_ecoli1 | EXCHG_ecoli1_orot5p_c_to_orot5p_PSEUDOMET_FWD [exchg] + 0.333333 H2O [internal_Species] + 0.333333 ATP [internal_Species] => 0.333333 ADP [internal_Species] + 0.333333 H+ [internal_Species] + 0.333333 Phosphate [internal_Species] | several | - | - | -
Exchange for eig3p_c_ecoli1 from single species ecoli1 to exchange compartment | D-erythro-1-(Imidazol-4-yl)glycerol3-phosphate [internal_Species] + EXCHG_ecoli1_eig3p_c_to_eig3p_PSEUDOMET_REV [exchg] => Exchange compartment metabolite eig3p [exchange] + EXCHG_ecoli1_eig3p_c_to_eig3p_PSEUDOMET_FWD [exchg] | several | - | - | - Closed in the default model.
eig3p_c_to_eig3p_PSEUDOREAC2_FWD_ecoli1 | EXCHG_ecoli1_eig3p_c_to_eig3p_PSEUDOMET_FWD [exchg] + 0.333333 H2O [internal_Species] + 0.333333 ATP [internal_Species] => 0.333333 ADP [internal_Species] + 0.333333 H+ [internal_Species] + 0.333333 Phosphate [internal_Species] | several | - | - | -
Exchange for 3ohdcoa_c_ecoli1 from single species ecoli1 to exchange compartment | 3-Oxohexadecanoyl-CoA [internal_Species] + EXCHG_ecoli1_3ohdcoa_c_to_3ohdcoa_PSEUDOMET_REV [exchg] => Exchange compartment metabolite 3ohdcoa [exchange] + EXCHG_ecoli1_3ohdcoa_c_to_3ohdcoa_PSEUDOMET_FWD [exchg] | several | - | - | - Closed in the default model.
3ohdcoa_c_to_3ohdcoa_PSEUDOREAC2_FWD_ecoli1 | EXCHG_ecoli1_3ohdcoa_c_to_3ohdcoa_PSEUDOMET_FWD [exchg] + 0.333333 H2O [internal_Species] + 0.333333 ATP [internal_Species] => 0.333333 ADP [internal_Species] + 0.333333 H+ [internal_Species] + 0.333333 Phosphate [internal_Species] | several | - | - | -
Exchange for 2ippm_c_ecoli1 from single species ecoli1 to exchange compartment | 2-Isopropylmaleate [internal_Species] + EXCHG_ecoli1_2ippm_c_to_2ippm_PSEUDOMET_REV [exchg] => Exchange compartment metabolite 2ippm [exchange] + EXCHG_ecoli1_2ippm_c_to_2ippm_PSEUDOMET_FWD [exchg] | several | - | - | - Closed in the default model.
2ippm_c_to_2ippm_PSEUDOREAC2_FWD_ecoli1 | EXCHG_ecoli1_2ippm_c_to_2ippm_PSEUDOMET_FWD [exchg] + 0.333333 H2O [internal_Species] + 0.333333 ATP [internal_Species] => 0.333333 ADP [internal_Species] + 0.333333 H+ [internal_Species] + 0.333333 Phosphate [internal_Species] | several | - | - | -
Exchange for tdcoa_c_ecoli1 from single species ecoli1 to exchange compartment | Tetradecanoyl-CoA(n-C14:0CoA) [internal_Species] + EXCHG_ecoli1_tdcoa_c_to_tdcoa_PSEUDOMET_REV [exchg] => Exchange compartment metabolite tdcoa [exchange] + EXCHG_ecoli1_tdcoa_c_to_tdcoa_PSEUDOMET_FWD [exchg] | several | - | - | - Closed in the default model.
tdcoa_c_to_tdcoa_PSEUDOREAC2_FWD_ecoli1 | EXCHG_ecoli1_tdcoa_c_to_tdcoa_PSEUDOMET_FWD [exchg] + 0.333333 H2O [internal_Species] + 0.333333 ATP [internal_Species] => 0.333333 ADP [internal_Species] + 0.333333 H+ [internal_Species] + 0.333333 Phosphate [internal_Species] | several | - | - | -
Exchange for xmp_c_ecoli1 from single species ecoli1 to exchange compartment | Xanthosine5#-phosphate [internal_Species] + EXCHG_ecoli1_xmp_c_to_xmp_PSEUDOMET_REV [exchg] => Exchange compartment metabolite xmp [exchange] + EXCHG_ecoli1_xmp_c_to_xmp_PSEUDOMET_FWD [exchg] | several | - | - | - Closed in the default model.
xmp_c_to_xmp_PSEUDOREAC2_FWD_ecoli1 | EXCHG_ecoli1_xmp_c_to_xmp_PSEUDOMET_FWD [exchg] + 0.333333 H2O [internal_Species] + 0.333333 ATP [internal_Species] => 0.333333 ADP [internal_Species] + 0.333333 H+ [internal_Species] + 0.333333 Phosphate [internal_Species] | several | - | - | -
Exchange for gthox_c_ecoli1 from single species ecoli1 to exchange compartment | Oxidizedglutathione [internal_Species] + EXCHG_ecoli1_gthox_c_to_gthox_PSEUDOMET_REV [exchg] => Exchange compartment metabolite gthox [exchange] + EXCHG_ecoli1_gthox_c_to_gthox_PSEUDOMET_FWD [exchg] | several | - | - | - Closed in the default model.
gthox_c_to_gthox_PSEUDOREAC2_FWD_ecoli1 | EXCHG_ecoli1_gthox_c_to_gthox_PSEUDOMET_FWD [exchg] + 0.333333 H2O [internal_Species] + 0.333333 ATP [internal_Species] => 0.333333 ADP [internal_Species] + 0.333333 H+ [internal_Species] + 0.333333 Phosphate [internal_Species] | several | - | - | -
Exchange for fpram_c_ecoli1 from single species ecoli1 to exchange compartment | 2-(Formamido)-N1-(5-phospho-D-ribosyl)acetamidine [internal_Species] + EXCHG_ecoli1_fpram_c_to_fpram_PSEUDOMET_REV [exchg] => Exchange compartment metabolite fpram [exchange] + EXCHG_ecoli1_fpram_c_to_fpram_PSEUDOMET_FWD [exchg] | several | - | - | - Closed in the default model.
fpram_c_to_fpram_PSEUDOREAC2_FWD_ecoli1 | EXCHG_ecoli1_fpram_c_to_fpram_PSEUDOMET_FWD [exchg] + 0.333333 H2O [internal_Species] + 0.333333 ATP [internal_Species] => 0.333333 ADP [internal_Species] + 0.333333 H+ [internal_Species] + 0.333333 Phosphate [internal_Species] | several | - | - | -
Exchange for 1hdec9eg3p_c_ecoli1 from single species ecoli1 to exchange compartment | 1-hexadec-9-enoyl-sn-glycerol3-phosphate [internal_Species] + EXCHG_ecoli1_1hdec9eg3p_c_to_1hdec9eg3p_PSEUDOMET_REV [exchg] => Exchange compartment metabolite 1hdec9eg3p [exchange] + EXCHG_ecoli1_1hdec9eg3p_c_to_1hdec9eg3p_PSEUDOMET_FWD [exchg] | several | - | - | - Closed in the default model.
1hdec9eg3p_c_to_1hdec9eg3p_PSEUDOREAC2_FWD_ecoli1 | EXCHG_ecoli1_1hdec9eg3p_c_to_1hdec9eg3p_PSEUDOMET_FWD [exchg] + 0.333333 H2O [internal_Species] + 0.333333 ATP [internal_Species] => 0.333333 ADP [internal_Species] + 0.333333 H+ [internal_Species] + 0.333333 Phosphate [internal_Species] | several | - | - | -
Exchange for hxcoa_c_ecoli1 from single species ecoli1 to exchange compartment | Hexanoyl-CoA(n-C6:0CoA) [internal_Species] + EXCHG_ecoli1_hxcoa_c_to_hxcoa_PSEUDOMET_REV [exchg] => Exchange compartment metabolite hxcoa [exchange] + EXCHG_ecoli1_hxcoa_c_to_hxcoa_PSEUDOMET_FWD [exchg] | several | - | - | - Closed in the default model.
hxcoa_c_to_hxcoa_PSEUDOREAC2_FWD_ecoli1 | EXCHG_ecoli1_hxcoa_c_to_hxcoa_PSEUDOMET_FWD [exchg] + 0.333333 H2O [internal_Species] + 0.333333 ATP [internal_Species] => 0.333333 ADP [internal_Species] + 0.333333 H+ [internal_Species] + 0.333333 Phosphate [internal_Species] | several | - | - | -
Exchange for iscu__4fe4s_c_ecoli1 from single species ecoli1 to exchange compartment | IscUwithbound[4Fe-4S]cluster [internal_Species] + EXCHG_ecoli1_iscu__4fe4s_c_to_iscu__4fe4s_PSEUDOMET_REV [exchg] => Exchange compartment metabolite iscu__4fe4s [exchange] + EXCHG_ecoli1_iscu__4fe4s_c_to_iscu__4fe4s_PSEUDOMET_FWD [exchg] | several | - | - | - Closed in the default model.
iscu__4fe4s_c_to_iscu__4fe4s_PSEUDOREAC2_FWD_ecoli1 | EXCHG_ecoli1_iscu__4fe4s_c_to_iscu__4fe4s_PSEUDOMET_FWD [exchg] + 0.333333 H2O [internal_Species] + 0.333333 ATP [internal_Species] => 0.333333 ADP [internal_Species] + 0.333333 H+ [internal_Species] + 0.333333 Phosphate [internal_Species] | several | - | - | -
Exchange for zn2_p_ecoli1 from single species ecoli1 to exchange compartment | Zinc [internal_Species] <=> Exchange compartment metabolite zn2 [exchange] | several | - | - | -
Exchange for zn2_p_ecoli2 from single species ecoli2 to exchange compartment | Zinc [internal_Species] <=> Exchange compartment metabolite zn2 [exchange] | several | - | - | -
Exchange for g6p_c_ecoli1 from single species ecoli1 to exchange compartment | D-Glucose6-phosphate [internal_Species] + EXCHG_ecoli1_g6p_c_to_g6p_PSEUDOMET_REV [exchg] => Exchange compartment metabolite g6p [exchange] + EXCHG_ecoli1_g6p_c_to_g6p_PSEUDOMET_FWD [exchg] | several | - | - | - Closed in the default model.
g6p_c_to_g6p_PSEUDOREAC2_FWD_ecoli1 | EXCHG_ecoli1_g6p_c_to_g6p_PSEUDOMET_FWD [exchg] + 0.333333 H2O [internal_Species] + 0.333333 ATP [internal_Species] => 0.333333 ADP [internal_Species] + 0.333333 H+ [internal_Species] + 0.333333 Phosphate [internal_Species] | several | - | - | -
Exchange for gcald_c_ecoli1 from single species ecoli1 to exchange compartment | Glycolaldehyde [internal_Species] + EXCHG_ecoli1_gcald_c_to_gcald_PSEUDOMET_REV [exchg] => Exchange compartment metabolite gcald [exchange] + EXCHG_ecoli1_gcald_c_to_gcald_PSEUDOMET_FWD [exchg] | several | - | - | - Closed in the default model.
gcald_c_to_gcald_PSEUDOREAC2_FWD_ecoli1 | EXCHG_ecoli1_gcald_c_to_gcald_PSEUDOMET_FWD [exchg] + 0.333333 H2O [internal_Species] + 0.333333 ATP [internal_Species] => 0.333333 ADP [internal_Species] + 0.333333 H+ [internal_Species] + 0.333333 Phosphate [internal_Species] | several | - | - | -
Exchange for gar_c_ecoli1 from single species ecoli1 to exchange compartment | N1-(5-Phospho-D-ribosyl)glycinamide [internal_Species] + EXCHG_ecoli1_gar_c_to_gar_PSEUDOMET_REV [exchg] => Exchange compartment metabolite gar [exchange] + EXCHG_ecoli1_gar_c_to_gar_PSEUDOMET_FWD [exchg] | several | - | - | - Closed in the default model.
gar_c_to_gar_PSEUDOREAC2_FWD_ecoli1 | EXCHG_ecoli1_gar_c_to_gar_PSEUDOMET_FWD [exchg] + 0.333333 H2O [internal_Species] + 0.333333 ATP [internal_Species] => 0.333333 ADP [internal_Species] + 0.333333 H+ [internal_Species] + 0.333333 Phosphate [internal_Species] | several | - | - | -
Exchange for uacgam_c_ecoli1 from single species ecoli1 to exchange compartment | UDP-N-acetyl-D-glucosamine [internal_Species] + EXCHG_ecoli1_uacgam_c_to_uacgam_PSEUDOMET_REV [exchg] => Exchange compartment metabolite uacgam [exchange] + EXCHG_ecoli1_uacgam_c_to_uacgam_PSEUDOMET_FWD [exchg] | several | - | - | - Closed in the default model.
uacgam_c_to_uacgam_PSEUDOREAC2_FWD_ecoli1 | EXCHG_ecoli1_uacgam_c_to_uacgam_PSEUDOMET_FWD [exchg] + 0.333333 H2O [internal_Species] + 0.333333 ATP [internal_Species] => 0.333333 ADP [internal_Species] + 0.333333 H+ [internal_Species] + 0.333333 Phosphate [internal_Species] | several | - | - | -
Exchange for for_p_ecoli1 from single species ecoli1 to exchange compartment | Formate [internal_Species] <=> Exchange compartment metabolite for [exchange] | several | - | - | -
Exchange for for_p_ecoli2 from single species ecoli2 to exchange compartment | Formate [internal_Species] <=> Exchange compartment metabolite for [exchange] | several | - | - | -
Exchange for lys__L_c_ecoli1 from single species ecoli1 to exchange compartment | L-Lysine [internal_Species] + EXCHG_ecoli1_lys__L_c_to_lys__L_PSEUDOMET_REV [exchg] => Exchange compartment metabolite lys__L [exchange] + EXCHG_ecoli1_lys__L_c_to_lys__L_PSEUDOMET_FWD [exchg] | several | - | - | - Closed in the default model.
lys__L_c_to_lys__L_PSEUDOREAC2_FWD_ecoli1 | EXCHG_ecoli1_lys__L_c_to_lys__L_PSEUDOMET_FWD [exchg] + 0.333333 H2O [internal_Species] + 0.333333 ATP [internal_Species] => 0.333333 ADP [internal_Species] + 0.333333 H+ [internal_Species] + 0.333333 Phosphate [internal_Species] | several | - | - | -
Exchange for sl2a6o_c_ecoli1 from single species ecoli1 to exchange compartment | N-Succinyl-2-L-amino-6-oxoheptanedioate [internal_Species] + EXCHG_ecoli1_sl2a6o_c_to_sl2a6o_PSEUDOMET_REV [exchg] => Exchange compartment metabolite sl2a6o [exchange] + EXCHG_ecoli1_sl2a6o_c_to_sl2a6o_PSEUDOMET_FWD [exchg] | several | - | - | - Closed in the default model.
sl2a6o_c_to_sl2a6o_PSEUDOREAC2_FWD_ecoli1 | EXCHG_ecoli1_sl2a6o_c_to_sl2a6o_PSEUDOMET_FWD [exchg] + 0.333333 H2O [internal_Species] + 0.333333 ATP [internal_Species] => 0.333333 ADP [internal_Species] + 0.333333 H+ [internal_Species] + 0.333333 Phosphate [internal_Species] | several | - | - | -
Exchange for gdp_c_ecoli1 from single species ecoli1 to exchange compartment | GDP [internal_Species] + EXCHG_ecoli1_gdp_c_to_gdp_PSEUDOMET_REV [exchg] => Exchange compartment metabolite gdp [exchange] + EXCHG_ecoli1_gdp_c_to_gdp_PSEUDOMET_FWD [exchg] | several | - | - | - Closed in the default model.
gdp_c_to_gdp_PSEUDOREAC2_FWD_ecoli1 | EXCHG_ecoli1_gdp_c_to_gdp_PSEUDOMET_FWD [exchg] + 0.333333 H2O [internal_Species] + 0.333333 ATP [internal_Species] => 0.333333 ADP [internal_Species] + 0.333333 H+ [internal_Species] + 0.333333 Phosphate [internal_Species] | several | - | - | -
Exchange for fe2_p_ecoli1 from single species ecoli1 to exchange compartment | Fe2+ [internal_Species] <=> Exchange compartment metabolite fe2 [exchange] | several | - | - | -
Exchange for fe2_p_ecoli2 from single species ecoli2 to exchange compartment | Fe2+ [internal_Species] <=> Exchange compartment metabolite fe2 [exchange] | several | - | - | -
Exchange for td2coa_c_ecoli1 from single species ecoli1 to exchange compartment | trans-Tetradec-2-enoyl-CoA [internal_Species] + EXCHG_ecoli1_td2coa_c_to_td2coa_PSEUDOMET_REV [exchg] => Exchange compartment metabolite td2coa [exchange] + EXCHG_ecoli1_td2coa_c_to_td2coa_PSEUDOMET_FWD [exchg] | several | - | - | - Closed in the default model.
td2coa_c_to_td2coa_PSEUDOREAC2_FWD_ecoli1 | EXCHG_ecoli1_td2coa_c_to_td2coa_PSEUDOMET_FWD [exchg] + 0.333333 H2O [internal_Species] + 0.333333 ATP [internal_Species] => 0.333333 ADP [internal_Species] + 0.333333 H+ [internal_Species] + 0.333333 Phosphate [internal_Species] | several | - | - | -
Exchange for iasp_c_ecoli1 from single species ecoli1 to exchange compartment | Iminoaspartate [internal_Species] + EXCHG_ecoli1_iasp_c_to_iasp_PSEUDOMET_REV [exchg] => Exchange compartment metabolite iasp [exchange] + EXCHG_ecoli1_iasp_c_to_iasp_PSEUDOMET_FWD [exchg] | several | - | - | - Closed in the default model.
iasp_c_to_iasp_PSEUDOREAC2_FWD_ecoli1 | EXCHG_ecoli1_iasp_c_to_iasp_PSEUDOMET_FWD [exchg] + 0.333333 H2O [internal_Species] + 0.333333 ATP [internal_Species] => 0.333333 ADP [internal_Species] + 0.333333 H+ [internal_Species] + 0.333333 Phosphate [internal_Species] | several | - | - | -
Exchange for dcamp_c_ecoli1 from single species ecoli1 to exchange compartment | N6-(1,2-Dicarboxyethyl)-AMP [internal_Species] + EXCHG_ecoli1_dcamp_c_to_dcamp_PSEUDOMET_REV [exchg] => Exchange compartment metabolite dcamp [exchange] + EXCHG_ecoli1_dcamp_c_to_dcamp_PSEUDOMET_FWD [exchg] | several | - | - | - Closed in the default model.
dcamp_c_to_dcamp_PSEUDOREAC2_FWD_ecoli1 | EXCHG_ecoli1_dcamp_c_to_dcamp_PSEUDOMET_FWD [exchg] + 0.333333 H2O [internal_Species] + 0.333333 ATP [internal_Species] => 0.333333 ADP [internal_Species] + 0.333333 H+ [internal_Species] + 0.333333 Phosphate [internal_Species] | several | - | - | -
Exchange for prpp_c_ecoli1 from single species ecoli1 to exchange compartment | 5-Phospho-alpha-D-ribose1-diphosphate [internal_Species] + EXCHG_ecoli1_prpp_c_to_prpp_PSEUDOMET_REV [exchg] => Exchange compartment metabolite prpp [exchange] + EXCHG_ecoli1_prpp_c_to_prpp_PSEUDOMET_FWD [exchg] | several | - | - | - Closed in the default model.
prpp_c_to_prpp_PSEUDOREAC2_FWD_ecoli1 | EXCHG_ecoli1_prpp_c_to_prpp_PSEUDOMET_FWD [exchg] + 0.333333 H2O [internal_Species] + 0.333333 ATP [internal_Species] => 0.333333 ADP [internal_Species] + 0.333333 H+ [internal_Species] + 0.333333 Phosphate [internal_Species] | several | - | - | -
Exchange for moadcoo_c_ecoli1 from single species ecoli1 to exchange compartment | MoaDProteinwithcarboxylate [internal_Species] + EXCHG_ecoli1_moadcoo_c_to_moadcoo_PSEUDOMET_REV [exchg] => Exchange compartment metabolite moadcoo [exchange] + EXCHG_ecoli1_moadcoo_c_to_moadcoo_PSEUDOMET_FWD [exchg] | several | - | - | - Closed in the default model.
moadcoo_c_to_moadcoo_PSEUDOREAC2_FWD_ecoli1 | EXCHG_ecoli1_moadcoo_c_to_moadcoo_PSEUDOMET_FWD [exchg] + 0.333333 H2O [internal_Species] + 0.333333 ATP [internal_Species] => 0.333333 ADP [internal_Species] + 0.333333 H+ [internal_Species] + 0.333333 Phosphate [internal_Species] | several | - | - | -
Exchange for 5caiz_c_ecoli1 from single species ecoli1 to exchange compartment | 5-phosphoribosyl-5-carboxyaminoimidazole [internal_Species] + EXCHG_ecoli1_5caiz_c_to_5caiz_PSEUDOMET_REV [exchg] => Exchange compartment metabolite 5caiz [exchange] + EXCHG_ecoli1_5caiz_c_to_5caiz_PSEUDOMET_FWD [exchg] | several | - | - | - Closed in the default model.
5caiz_c_to_5caiz_PSEUDOREAC2_FWD_ecoli1 | EXCHG_ecoli1_5caiz_c_to_5caiz_PSEUDOMET_FWD [exchg] + 0.333333 H2O [internal_Species] + 0.333333 ATP [internal_Species] => 0.333333 ADP [internal_Species] + 0.333333 H+ [internal_Species] + 0.333333 Phosphate [internal_Species] | several | - | - | -
Exchange for fmn_c_ecoli1 from single species ecoli1 to exchange compartment | FMN [internal_Species] + EXCHG_ecoli1_fmn_c_to_fmn_PSEUDOMET_REV [exchg] => Exchange compartment metabolite fmn [exchange] + EXCHG_ecoli1_fmn_c_to_fmn_PSEUDOMET_FWD [exchg] | several | - | - | - Closed in the default model.
fmn_c_to_fmn_PSEUDOREAC2_FWD_ecoli1 | EXCHG_ecoli1_fmn_c_to_fmn_PSEUDOMET_FWD [exchg] + 0.333333 H2O [internal_Species] + 0.333333 ATP [internal_Species] => 0.333333 ADP [internal_Species] + 0.333333 H+ [internal_Species] + 0.333333 Phosphate [internal_Species] | several | - | - | -
Exchange for cdpdhdec9eg_c_ecoli1 from single species ecoli1 to exchange compartment | CDP-1,2-dihexadec-9-enoylglycerol [internal_Species] + EXCHG_ecoli1_cdpdhdec9eg_c_to_cdpdhdec9eg_PSEUDOMET_REV [exchg] => Exchange compartment metabolite cdpdhdec9eg [exchange] + EXCHG_ecoli1_cdpdhdec9eg_c_to_cdpdhdec9eg_PSEUDOMET_FWD [exchg] | several | - | - | - Closed in the default model.
cdpdhdec9eg_c_to_cdpdhdec9eg_PSEUDOREAC2_FWD_ecoli1 | EXCHG_ecoli1_cdpdhdec9eg_c_to_cdpdhdec9eg_PSEUDOMET_FWD [exchg] + 0.333333 H2O [internal_Species] + 0.333333 ATP [internal_Species] => 0.333333 ADP [internal_Species] + 0.333333 H+ [internal_Species] + 0.333333 Phosphate [internal_Species] | several | - | - | -
Exchange for frdp_c_ecoli1 from single species ecoli1 to exchange compartment | Farnesyldiphosphate [internal_Species] + EXCHG_ecoli1_frdp_c_to_frdp_PSEUDOMET_REV [exchg] => Exchange compartment metabolite frdp [exchange] + EXCHG_ecoli1_frdp_c_to_frdp_PSEUDOMET_FWD [exchg] | several | - | - | - Closed in the default model.
frdp_c_to_frdp_PSEUDOREAC2_FWD_ecoli1 | EXCHG_ecoli1_frdp_c_to_frdp_PSEUDOMET_FWD [exchg] + 0.333333 H2O [internal_Species] + 0.333333 ATP [internal_Species] => 0.333333 ADP [internal_Species] + 0.333333 H+ [internal_Species] + 0.333333 Phosphate [internal_Species] | several | - | - | -
Exchange for meoh_p_ecoli1 from single species ecoli1 to exchange compartment | Methanol [internal_Species] <=> Exchange compartment metabolite meoh [exchange] | several | - | - | -
Exchange for meoh_p_ecoli2 from single species ecoli2 to exchange compartment | Methanol [internal_Species] <=> Exchange compartment metabolite meoh [exchange] | several | - | - | -
Exchange for dhgly_c_ecoli1 from single species ecoli1 to exchange compartment | dehydroglycine [internal_Species] + EXCHG_ecoli1_dhgly_c_to_dhgly_PSEUDOMET_REV [exchg] => Exchange compartment metabolite dhgly [exchange] + EXCHG_ecoli1_dhgly_c_to_dhgly_PSEUDOMET_FWD [exchg] | several | - | - | - Closed in the default model.
dhgly_c_to_dhgly_PSEUDOREAC2_FWD_ecoli1 | EXCHG_ecoli1_dhgly_c_to_dhgly_PSEUDOMET_FWD [exchg] + 0.333333 H2O [internal_Species] + 0.333333 ATP [internal_Species] => 0.333333 ADP [internal_Species] + 0.333333 H+ [internal_Species] + 0.333333 Phosphate [internal_Species] | several | - | - | -
Exchange for ahcys_c_ecoli1 from single species ecoli1 to exchange compartment | S-Adenosyl-L-homocysteine [internal_Species] + EXCHG_ecoli1_ahcys_c_to_ahcys_PSEUDOMET_REV [exchg] => Exchange compartment metabolite ahcys [exchange] + EXCHG_ecoli1_ahcys_c_to_ahcys_PSEUDOMET_FWD [exchg] | several | - | - | - Closed in the default model.
ahcys_c_to_ahcys_PSEUDOREAC2_FWD_ecoli1 | EXCHG_ecoli1_ahcys_c_to_ahcys_PSEUDOMET_FWD [exchg] + 0.333333 H2O [internal_Species] + 0.333333 ATP [internal_Species] => 0.333333 ADP [internal_Species] + 0.333333 H+ [internal_Species] + 0.333333 Phosphate [internal_Species] | several | - | - | -
Exchange for dump_c_ecoli1 from single species ecoli1 to exchange compartment | dUMP [internal_Species] + EXCHG_ecoli1_dump_c_to_dump_PSEUDOMET_REV [exchg] => Exchange compartment metabolite dump [exchange] + EXCHG_ecoli1_dump_c_to_dump_PSEUDOMET_FWD [exchg] | several | - | - | - Closed in the default model.
dump_c_to_dump_PSEUDOREAC2_FWD_ecoli1 | EXCHG_ecoli1_dump_c_to_dump_PSEUDOMET_FWD [exchg] + 0.333333 H2O [internal_Species] + 0.333333 ATP [internal_Species] => 0.333333 ADP [internal_Species] + 0.333333 H+ [internal_Species] + 0.333333 Phosphate [internal_Species] | several | - | - | -
Exchange for datp_c_ecoli1 from single species ecoli1 to exchange compartment | dATP [internal_Species] + EXCHG_ecoli1_datp_c_to_datp_PSEUDOMET_REV [exchg] => Exchange compartment metabolite datp [exchange] + EXCHG_ecoli1_datp_c_to_datp_PSEUDOMET_FWD [exchg] | several | - | - | - Closed in the default model.
datp_c_to_datp_PSEUDOREAC2_FWD_ecoli1 | EXCHG_ecoli1_datp_c_to_datp_PSEUDOMET_FWD [exchg] + 0.333333 H2O [internal_Species] + 0.333333 ATP [internal_Species] => 0.333333 ADP [internal_Species] + 0.333333 H+ [internal_Species] + 0.333333 Phosphate [internal_Species] | several | - | - | -
Exchange for udcpdp_c_ecoli1 from single species ecoli1 to exchange compartment | Undecaprenyldiphosphate [internal_Species] + EXCHG_ecoli1_udcpdp_c_to_udcpdp_PSEUDOMET_REV [exchg] => Exchange compartment metabolite udcpdp [exchange] + EXCHG_ecoli1_udcpdp_c_to_udcpdp_PSEUDOMET_FWD [exchg] | several | - | - | - Closed in the default model.
udcpdp_c_to_udcpdp_PSEUDOREAC2_FWD_ecoli1 | EXCHG_ecoli1_udcpdp_c_to_udcpdp_PSEUDOMET_FWD [exchg] + 0.333333 H2O [internal_Species] + 0.333333 ATP [internal_Species] => 0.333333 ADP [internal_Species] + 0.333333 H+ [internal_Species] + 0.333333 Phosphate [internal_Species] | several | - | - | -
Exchange for chor_c_ecoli1 from single species ecoli1 to exchange compartment | chorismate [internal_Species] + EXCHG_ecoli1_chor_c_to_chor_PSEUDOMET_REV [exchg] => Exchange compartment metabolite chor [exchange] + EXCHG_ecoli1_chor_c_to_chor_PSEUDOMET_FWD [exchg] | several | - | - | - Closed in the default model.
chor_c_to_chor_PSEUDOREAC2_FWD_ecoli1 | EXCHG_ecoli1_chor_c_to_chor_PSEUDOMET_FWD [exchg] + 0.333333 H2O [internal_Species] + 0.333333 ATP [internal_Species] => 0.333333 ADP [internal_Species] + 0.333333 H+ [internal_Species] + 0.333333 Phosphate [internal_Species] | several | - | - | -
Exchange for pan4p_c_ecoli1 from single species ecoli1 to exchange compartment | Pantetheine4#-phosphate [internal_Species] + EXCHG_ecoli1_pan4p_c_to_pan4p_PSEUDOMET_REV [exchg] => Exchange compartment metabolite pan4p [exchange] + EXCHG_ecoli1_pan4p_c_to_pan4p_PSEUDOMET_FWD [exchg] | several | - | - | - Closed in the default model.
pan4p_c_to_pan4p_PSEUDOREAC2_FWD_ecoli1 | EXCHG_ecoli1_pan4p_c_to_pan4p_PSEUDOMET_FWD [exchg] + 0.333333 H2O [internal_Species] + 0.333333 ATP [internal_Species] => 0.333333 ADP [internal_Species] + 0.333333 H+ [internal_Species] + 0.333333 Phosphate [internal_Species] | several | - | - | -
Exchange for 23dhmb_c_ecoli1 from single species ecoli1 to exchange compartment | (R)-2,3-Dihydroxy-3-methylbutanoate [internal_Species] + EXCHG_ecoli1_23dhmb_c_to_23dhmb_PSEUDOMET_REV [exchg] => Exchange compartment metabolite 23dhmb [exchange] + EXCHG_ecoli1_23dhmb_c_to_23dhmb_PSEUDOMET_FWD [exchg] | several | - | - | - Closed in the default model.
23dhmb_c_to_23dhmb_PSEUDOREAC2_FWD_ecoli1 | EXCHG_ecoli1_23dhmb_c_to_23dhmb_PSEUDOMET_FWD [exchg] + 0.333333 H2O [internal_Species] + 0.333333 ATP [internal_Species] => 0.333333 ADP [internal_Species] + 0.333333 H+ [internal_Species] + 0.333333 Phosphate [internal_Species] | several | - | - | -
Exchange for dcacoa_c_ecoli1 from single species ecoli1 to exchange compartment | Decanoyl-CoA(n-C10:0CoA) [internal_Species] + EXCHG_ecoli1_dcacoa_c_to_dcacoa_PSEUDOMET_REV [exchg] => Exchange compartment metabolite dcacoa [exchange] + EXCHG_ecoli1_dcacoa_c_to_dcacoa_PSEUDOMET_FWD [exchg] | several | - | - | - Closed in the default model.
dcacoa_c_to_dcacoa_PSEUDOREAC2_FWD_ecoli1 | EXCHG_ecoli1_dcacoa_c_to_dcacoa_PSEUDOMET_FWD [exchg] + 0.333333 H2O [internal_Species] + 0.333333 ATP [internal_Species] => 0.333333 ADP [internal_Species] + 0.333333 H+ [internal_Species] + 0.333333 Phosphate [internal_Species] | several | - | - | -
Exchange for prbatp_c_ecoli1 from single species ecoli1 to exchange compartment | 1-(5-Phosphoribosyl)-ATP [internal_Species] + EXCHG_ecoli1_prbatp_c_to_prbatp_PSEUDOMET_REV [exchg] => Exchange compartment metabolite prbatp [exchange] + EXCHG_ecoli1_prbatp_c_to_prbatp_PSEUDOMET_FWD [exchg] | several | - | - | - Closed in the default model.
prbatp_c_to_prbatp_PSEUDOREAC2_FWD_ecoli1 | EXCHG_ecoli1_prbatp_c_to_prbatp_PSEUDOMET_FWD [exchg] + 0.333333 H2O [internal_Species] + 0.333333 ATP [internal_Species] => 0.333333 ADP [internal_Species] + 0.333333 H+ [internal_Species] + 0.333333 Phosphate [internal_Species] | several | - | - | -
Exchange for ribflv_c_ecoli1 from single species ecoli1 to exchange compartment | Riboflavin [internal_Species] + EXCHG_ecoli1_ribflv_c_to_ribflv_PSEUDOMET_REV [exchg] => Exchange compartment metabolite ribflv [exchange] + EXCHG_ecoli1_ribflv_c_to_ribflv_PSEUDOMET_FWD [exchg] | several | - | - | - Closed in the default model.
ribflv_c_to_ribflv_PSEUDOREAC2_FWD_ecoli1 | EXCHG_ecoli1_ribflv_c_to_ribflv_PSEUDOMET_FWD [exchg] + 0.333333 H2O [internal_Species] + 0.333333 ATP [internal_Species] => 0.333333 ADP [internal_Species] + 0.333333 H+ [internal_Species] + 0.333333 Phosphate [internal_Species] | several | - | - | -
Exchange for k_p_ecoli1 from single species ecoli1 to exchange compartment | potassium [internal_Species] <=> Exchange compartment metabolite k [exchange] | several | - | - | -
Exchange for k_p_ecoli2 from single species ecoli2 to exchange compartment | potassium [internal_Species] <=> Exchange compartment metabolite k [exchange] | several | - | - | -
Exchange for 25aics_c_ecoli1 from single species ecoli1 to exchange compartment | (S)-2-[5-Amino-1-(5-phospho-D-ribosyl)imidazole-4-carboxamido]succinate [internal_Species] + EXCHG_ecoli1_25aics_c_to_25aics_PSEUDOMET_REV [exchg] => Exchange compartment metabolite 25aics [exchange] + EXCHG_ecoli1_25aics_c_to_25aics_PSEUDOMET_FWD [exchg] | several | - | - | - Closed in the default model.
25aics_c_to_25aics_PSEUDOREAC2_FWD_ecoli1 | EXCHG_ecoli1_25aics_c_to_25aics_PSEUDOMET_FWD [exchg] + 0.333333 H2O [internal_Species] + 0.333333 ATP [internal_Species] => 0.333333 ADP [internal_Species] + 0.333333 H+ [internal_Species] + 0.333333 Phosphate [internal_Species] | several | - | - | -
Exchange for pppg9_c_ecoli1 from single species ecoli1 to exchange compartment | ProtoporphyrinogenIX [internal_Species] + EXCHG_ecoli1_pppg9_c_to_pppg9_PSEUDOMET_REV [exchg] => Exchange compartment metabolite pppg9 [exchange] + EXCHG_ecoli1_pppg9_c_to_pppg9_PSEUDOMET_FWD [exchg] | several | - | - | - Closed in the default model.
pppg9_c_to_pppg9_PSEUDOREAC2_FWD_ecoli1 | EXCHG_ecoli1_pppg9_c_to_pppg9_PSEUDOMET_FWD [exchg] + 0.333333 H2O [internal_Species] + 0.333333 ATP [internal_Species] => 0.333333 ADP [internal_Species] + 0.333333 H+ [internal_Species] + 0.333333 Phosphate [internal_Species] | several | - | - | -